1196180.3 (emmamglass/PATHGENN): Streptomycin biosynthesis
Organism: Listeria monocytogenes serotype 1/2a str. 02-5993
7 reactions and 20 genes.
The model file names no subsystems; reactions are grouped by the subsystem or pathway that their identifiers have in BiGG, VMH, KEGG or MetaCyc, so a group may be only a fragment of its pathway.
The model names genes by KEGG entries, such as aqt:FN924_15425. These are probably homologs, not this organism's own genes.

1. Hexokinase, EC 2.7.1.1, 2.7.1.2
   ATP + D-Glucose ⇌ D-glucose-6-phosphate + ADP + H+  (cytosol)
   Genes: aqt:FN924_15425 or miu:ABE85_02535 or cbe:Cbei_4565 or lmo:lmo1339 or masw:AM586_23275 or lmot:LMOSLCC2540_0038 or gym:GYMC10_4090 or rdp:RD2015_3675 or lch:Lcho_3330 or fmo:C4N19_01680 or myl:C3E77_01360 or bce:BC0441 or bgl:bglu_1g08040

2. Myo-Inositol-1(Or 4)-Monophosphatase, EC 3.1.3.25
   Inositol 3-phosphate + H2O → Phosphate + L-Inositol  (cytosol)
   Genes: eat:EAT1b_2794 or lmn:LM5578_1149

3. myo-Inositol:NAD+ 2-oxidoreductase, EC 1.1.1.18
   NAD + L-Inositol ⇌ 2-Inosose + NADH + H+  (cytosol)
   Genes: rbz:B9057_15570

4. Dttp:Alpha-D-Glucose-1-Phosphate Thymidylyltransferase, EC 2.7.7.24
   Glucose-1-phosphate + TTP ⇌ PPi + dTDPglucose  (cytosol)
   Genes: lmo:lmo1081

5. Dtdp-Glucose 4,6-Dehydratase, EC 4.2.1.46
   dTDPglucose → H2O + dTDP-4-oxo-6-deoxy-D-glucose  (cytosol)
   Genes: lmn:LM5578_1166

6. dTDP-4-dehydro-6-deoxy-D-glucose 3,5-epimerase, EC 5.1.3.13
   dTDP-4-oxo-6-deoxy-D-glucose ⇌ dTDP-4-oxo-L-rhamnose  (cytosol)
   Genes: lmo:lmo1082

7. Dtdp-4-Dehydrorhamnose Reductase, EC 1.1.1.133
   dTDP-4-oxo-L-rhamnose + NADPH + H+ ⇌ dTDP-rhamnose + NADP  (cytosol)
   Genes: lmn:LM5578_1167

Genes: aqt:FN924_15425, miu:ABE85_02535, cbe:Cbei_4565, lmo:lmo1339, masw:AM586_23275, lmot:LMOSLCC2540_0038, gym:GYMC10_4090, rdp:RD2015_3675, lch:Lcho_3330, fmo:C4N19_01680, myl:C3E77_01360, bce:BC0441, bgl:bglu_1g08040, eat:EAT1b_2794, lmn:LM5578_1149, lmo:lmo1081, lmn:LM5578_1167, lmo:lmo1082, lmn:LM5578_1166, rbz:B9057_15570